One subsystem of Bifidobacterium longum DJO10A (maitevs/proyecto_redes), a genome-scale metabolic model of Bifidobacterium longum DJO10A: 4 reactions and 6 genes.
The model file names no subsystems; reactions are grouped by the subsystem or pathway that their identifiers have in BiGG, VMH, KEGG or MetaCyc, so a group may be only a fragment of its pathway.

reaction | equation | compartment | EC | gene rule | PMID
Homoserine dehydrogenase (NADH) | L-homoserine + NAD+ <=> L-Aspartate 4-semialdehyde + H+ + NADH | cytosol | - | 6666666_58915_peg_1664 | -
3-Phospho-D-glycerateNAD+ 2-oxidoreductase | 3-Phospho-D-glycerate + NAD+ <=> 3-phosphonatooxypyruvate(3-) + H+ + NADH | cytosol | - | 6666666_58915_peg_197 | -
Aspartate kinase, irreversible | L-aspartate + ATP-energy => 4-Phospho-L-aspartate + ADP | cytosol | - | (6666666_58915_peg_1328 and 6666666_58915_peg_1327) or 6666666_58915_peg_1143 | -
Threonine aldolase | L-threonine => Acetaldehyde + Glycine | cytosol | - | 6666666_58915_peg_893 | -

Subsystem: Glycine, serine, alanine, and threonine metabolism